model_Cauris2020 (icakin/Candidas): Pyrimidine metabolism
Organism: an organism or community that the file does not name
62 reactions and 30 genes.

1. dGTP + Cytidine <=> dGDP + CMP (R02091__cyto), EC 2.7.1.48
   C00286_dGTP + C00475_Cytidine <-> C00361_dGDP + C00055_CMP  (cytoplasmic)
   Genes: XP_085451463.1 or XP_085454042.1
   KEGG R02091

2. CTP + H2O <=> CMP + Diphosphate (R00515__cyto), EC 3.6.1.9, 3.6.1.8, 3.6.1.65
   C00063_CTP + C00001 <-> C00055_CMP + C00013_Diphosphate  (cytoplasmic)
   Genes: XP_085450966.1 or XP_085451333.1 or XP_085451775.1 or XP_085452160.1
   KEGG R00515

3. Orotate + 5-Phospho-alpha-D-ribose 1-diphosphate <=> Orotidine 5'-phosphate + Diphosphate (R01870__cyto), EC 2.4.2.10
   C01103_Orotidine 5'-phosphate + C00013_Diphosphate <-> C00295_Orotate + C00119_5-Phospho-alpha-D-ribose 1-diphosphate  (cytoplasmic)
   Genes: XP_085454088.1
   KEGG R01870

4. dTTP + H2O <=> dTMP + Diphosphate (R11323__cyto), EC 3.6.1.9
   C00459_dTTP + C00001 <-> C00364_dTMP + C00013_Diphosphate  (cytoplasmic)
   Genes: XP_085450966.1 or XP_085451333.1 or XP_085451775.1 or XP_085452160.1
   KEGG R11323

5. dUMP + 5,10-Methylenetetrahydrofolate <=> Dihydrofolate + dTMP (R02101__cyto), EC 2.1.1.45
   C00143_5,10-Methylenetetrahydrofolate + C00365_dUMP <-> C00415_Dihydrofolate + C00364_dTMP  (cytoplasmic)
   Genes: XP_085451593.1
   KEGG R02101

6. ATP + dTMP => ADP + dTDP (R02094__cyto), EC 2.7.4.9, 2.7.4.12
   C00364_dTMP + C00002_ATP -> C00008_ADP + C00363_dTDP  (cytoplasmic)
   Genes: XP_085452559.1
   KEGG R02094

7. ATP + dCDP <=> ADP + dCTP (R02326__cyto), EC 6.1.1.4
   C00002_ATP + C00705_dCDP <-> C00008_ADP + C00458_dCTP  (cytoplasmic)
   Genes: XP_085453629.1
   KEGG R02326

8. ATP + Cytidine <=> ADP + CMP (R00513__cyto), EC 2.7.1.213, 2.7.1.48
   C00475_Cytidine + C00002_ATP <-> C00008_ADP + C00055_CMP  (cytoplasmic)
   Genes: XP_085454042.1
   KEGG R00513

9. ADP + dCDP => ATP + dCMP (R01665__cyto), EC 2.7.4.25
   C00008_ADP + C00705_dCDP -> C00239_dCMP + C00002_ATP  (cytoplasmic)
   Genes: XP_085452867.1
   KEGG R01665

10. ATP + dUMP => ADP + dUDP (R02098__cyto), EC 2.7.4.4, 2.7.4.9
   C00002_ATP + C00365_dUMP -> C00008_ADP + C01346_dUDP  (cytoplasmic)
   Genes: XP_085452559.1
   KEGG R02098

11. ATP + UMP <=> ADP + UDP (R00158__cyto), EC 2.7.4.22, 2.7.4.14
   C00002_ATP + C00105_UMP <-> C00008_ADP + C00015_UDP  (cytoplasmic)
   Genes: XP_085452867.1
   KEGG R00158

12. ATP + CDP <=> ADP + CTP (R00570__cyto), EC 2.7.4.6
   C00002_ATP + C00112_CDP <-> C00008_ADP + C00063_CTP  (cytoplasmic)
   Genes: XP_085453629.1
   KEGG R00570

13. ATP + dUDP <=> ADP + dUTP (R02331__cyto), EC 2.7.4.6
   C00002_ATP + C01346_dUDP <-> C00008_ADP + C00460_dUTP  (cytoplasmic)
   Genes: XP_085453629.1
   KEGG R02331

14. 2'-Deoxy-5-hydroxymethylcytidine-5'-diphosphate + ATP <=> 2'-Deoxy-5-hydroxymethylcytidine-5'-triphosphate + ADP (R00139__cyto), EC 2.7.4.6
   C00002_ATP + C11038_2'-Deoxy-5-hydroxymethylcytidine-5'-diphosphate <-> C00008_ADP + C11039_2'-Deoxy-5-hydroxymethylcytidine-5'-triphosphate  (cytoplasmic)
   Genes: XP_085453629.1
   KEGG R00139

15. dUTP + Cytidine <=> dUDP + CMP (R02372__cyto), EC 2.7.1.48
   C00475_Cytidine + C00460_dUTP <-> C01346_dUDP + C00055_CMP  (cytoplasmic)
   Genes: XP_085451463.1 or XP_085454042.1
   KEGG R02372

16. dTTP + Cytidine <=> dTDP + CMP (R02096__cyto), EC 2.7.1.48
   C00459_dTTP + C00475_Cytidine <-> C00055_CMP + C00363_dTDP  (cytoplasmic)
   Genes: XP_085451463.1 or XP_085454042.1
   KEGG R02096

17. dATP + Cytidine <=> dADP + CMP (R01548__cyto), EC 2.7.1.48
   C00475_Cytidine + C00131_dATP <-> C00055_CMP + C00206_dADP  (cytoplasmic)
   Genes: XP_085451463.1 or XP_085454042.1
   KEGG R01548

18. ITP + Cytidine <=> IDP + CMP (R00962__cyto), EC 2.7.1.48
   C00475_Cytidine + C00081_ITP <-> C00104_IDP + C00055_CMP  (cytoplasmic)
   Genes: XP_085451463.1 or XP_085454042.1
   KEGG R00962

19. GTP + Cytidine <=> GDP + CMP (R00517__cyto), EC 2.7.1.48
   C00475_Cytidine + C00044_GTP <-> C00035_GDP + C00055_CMP  (cytoplasmic)
   Genes: XP_085454042.1
   KEGG R00517

20. GTP + Uridine <=> GDP + UMP (R00968__cyto), EC 2.7.1.48
   C00299_Uridine + C00044_GTP <-> C00035_GDP + C00105_UMP  (cytoplasmic)
   Genes: XP_085454042.1
   KEGG R00968

21. dGTP + Uridine <=> dGDP + UMP (R01880__cyto), EC 2.7.1.48
   C00286_dGTP + C00299_Uridine <-> C00361_dGDP + C00105_UMP  (cytoplasmic)
   Genes: XP_085451463.1 or XP_085454042.1
   KEGG R01880

22. UTP + Uridine <=> UDP + UMP (R00967__cyto), EC 2.7.1.48
   C00075_UTP + C00299_Uridine <-> C00015_UDP + C00105_UMP  (cytoplasmic)
   Genes: XP_085451463.1 or XP_085454042.1
   KEGG R00967

23. ATP + UDP => ADP + UTP (R00156__cyto), EC 2.7.4.6
   C00002_ATP + C00015_UDP -> C00075_UTP + C00008_ADP  (cytoplasmic)
   Genes: XP_085453629.1
   KEGG R00156

24. UTP + H2O => UDP + Orthophosphate (R00159__cyto), EC 3.6.1.5, 3.6.1.39
   C00075_UTP + C00001 -> C00009_Orthophosphate + C00015_UDP  (cytoplasmic)
   Genes: XP_085452239.1 or XP_085453721.1
   KEGG R00159

25. Deoxyuridine + Orthophosphate <=> Uracil + 2-Deoxy-D-ribose 1-phosphate (R02484__cyto), EC 2.4.2.1, 2.4.2.2, 2.4.2.3, 2.4.2.4
   C00009_Orthophosphate + C00526_Deoxyuridine <-> C00106_Uracil + C00672_2-Deoxy-D-ribose 1-phosphate  (cytoplasmic)
   Genes: XP_085451391.1 or XP_085452422.1
   KEGG R02484

26. UDP + H2O => UMP + Orthophosphate (R00155__cyto), EC 3.6.1.6, 3.6.1.5
   C00015_UDP + C00001 -> C00009_Orthophosphate + C00105_UMP  (cytoplasmic)
   Genes: XP_085452239.1 or XP_085453721.1
   KEGG R00155

27. UMP + H2O => Uridine + Orthophosphate (R00963__cyto), EC 3.1.3.5
   C00105_UMP + C00001 -> C00299_Uridine + C00009_Orthophosphate  (cytoplasmic)
   Genes: XP_085453944.1 or XP_085453945.1
   KEGG R00963

28. ATP + Uridine => ADP + UMP (R00964__cyto)
   C00299_Uridine + C00002_ATP -> C00008_ADP + C00105_UMP  (cytoplasmic)
   Genes: XP_085454042.1
   KEGG R00964

29. dATP + Uridine <=> dADP + UMP (R01549__cyto), EC 2.7.1.48
   C00299_Uridine + C00131_dATP <-> C00105_UMP + C00206_dADP  (cytoplasmic)
   Genes: XP_085451463.1 or XP_085454042.1
   KEGG R01549

30. dTTP + Uridine <=> dTDP + UMP (R02097__cyto), EC 2.7.1.21
   C00459_dTTP + C00299_Uridine <-> C00105_UMP + C00363_dTDP  (cytoplasmic)
   Genes: XP_085451463.1
   KEGG R02097

31. ITP + Uridine <=> IDP + UMP (R00970__cyto), EC 2.7.1.48
   C00299_Uridine + C00081_ITP <-> C00104_IDP + C00105_UMP  (cytoplasmic)
   Genes: XP_085451463.1 or XP_085454042.1
   KEGG R00970

32. dCTP + Uridine <=> dCDP + UMP (R02327__cyto), EC 2.7.1.48
   C00299_Uridine + C00458_dCTP <-> C00705_dCDP + C00105_UMP  (cytoplasmic)
   Genes: XP_085451463.1 or XP_085454042.1
   KEGG R02327

33. dUTP + Uridine <=> dUDP + UMP (R02332__cyto), EC 2.7.1.48
   C00299_Uridine + C00460_dUTP <-> C01346_dUDP + C00105_UMP  (cytoplasmic)
   Genes: XP_085451463.1 or XP_085454042.1
   KEGG R02332

34. dCTP + Cytidine <=> dCDP + CMP (R02371__cyto), EC 2.7.1.48
   C00475_Cytidine + C00458_dCTP <-> C00705_dCDP + C00055_CMP  (cytoplasmic)
   Genes: XP_085451463.1 or XP_085454042.1
   KEGG R02371

35. UTP + Cytidine <=> UDP + CMP (R00516__cyto), EC 2.7.1.48
   C00075_UTP + C00475_Cytidine <-> C00015_UDP + C00055_CMP  (cytoplasmic)
   Genes: XP_085451463.1 or XP_085454042.1
   KEGG R00516

36. Thioredoxin + UDP => dUDP + Thioredoxin disulfide + H2O (R02018__cyto), EC 1.17.4.1
   C00342_Thioredoxin + C00015_UDP -> C01346_dUDP + C00343_Thioredoxin disulfide + C00001  (cytoplasmic)
   Genes: XP_085451185.1 or XP_085451545.1 or XP_085451684.1
   KEGG R02018

37. Deoxycytidine + H2O => Deoxyuridine + Ammonia (R02485__cyto), EC 3.5.4.5
   C00881_Deoxycytidine + C00001 -> C00014_Ammonia + C00526_Deoxyuridine  (cytoplasmic)
   Genes: XP_085455436.1
   KEGG R02485

38. ATP + UTP + Ammonia => ADP + Orthophosphate + CTP (R00571__cyto), EC 6.3.4.2
   C00014_Ammonia + C00075_UTP + C00002_ATP -> C00008_ADP + C00009_Orthophosphate + C00063_CTP  (cytoplasmic)
   Genes: XP_085450958.1
   KEGG R00571

39. CTP + H2O => CDP + Orthophosphate (R00569__cyto), EC 3.6.1.5
   C00063_CTP + C00001 -> C00112_CDP + C00009_Orthophosphate  (cytoplasmic)
   Genes: XP_085452239.1 or XP_085453721.1
   KEGG R00569

40. Thioredoxin + CDP => dCDP + Thioredoxin disulfide + H2O (R02024__cyto), EC 1.17.4.1
   C00342_Thioredoxin + C00112_CDP -> C00705_dCDP + C00343_Thioredoxin disulfide + C00001  (cytoplasmic)
   Genes: XP_085451185.1 or XP_085451545.1 or XP_085451684.1
   KEGG R02024

41. Cytosine + H2O => Uracil + Ammonia (R00974__cyto), EC 3.5.4.1
   C00380_Cytosine + C00001 -> C00014_Ammonia + C00106_Uracil  (cytoplasmic)
   Genes: XP_085451960.1
   KEGG R00974

42. UTP + H2O => UMP + Diphosphate (R00662__cyto), EC 3.6.1.9, 3.6.1.8
   C00075_UTP + C00001 -> C00105_UMP + C00013_Diphosphate  (cytoplasmic)
   Genes: XP_085450966.1 or XP_085451333.1 or XP_085451775.1 or XP_085452160.1
   KEGG R00662

43. dCMP + H2O => dUMP + Ammonia (R01663__cyto), EC 3.5.4.12
   C00239_dCMP + C00001 -> C00014_Ammonia + C00365_dUMP  (cytoplasmic)
   Genes: XP_085452255.1
   KEGG R01663

44. dUMP + H2O => Deoxyuridine + Orthophosphate (R02102__cyto), EC 3.1.3.89
   C00365_dUMP + C00001 -> C00009_Orthophosphate + C00526_Deoxyuridine  (cytoplasmic)
   Genes: XP_085453174.1 or XP_085453944.1 or XP_085453945.1
   KEGG R02102

45. UDP-glucose + H2O => UMP + D-Glucose 1-phosphate (R00287__cyto), EC 3.6.1.9, 3.6.1.8, 3.6.1.45
   C00029_UDP-glucose + C00001 -> C00103_D-Glucose 1-phosphate + C00105_UMP  (cytoplasmic)
   Genes: XP_085450966.1 or XP_085451333.1 or XP_085451775.1 or XP_085452160.1
   KEGG R00287

46. (S)-Dihydroorotate + H2O <=> N-Carbamoyl-L-aspartate (R01993__cyto), EC 3.5.2.3
   C00337_(S)-Dihydroorotate + C00001 <-> C00438_N-Carbamoyl-L-aspartate  (cytoplasmic)
   KEGG R01993

47. dUTP + H2O => dUMP + Diphosphate (R02100__cyto), EC 3.6.1.23
   C00460_dUTP + C00001 -> C00365_dUMP + C00013_Diphosphate  (cytoplasmic)
   Genes: XP_085452171.1
   KEGG R02100

48. CDP + H2O => CMP + Orthophosphate (R00514__cyto), EC 2.7.1.14
   C00112_CDP + C00001 -> C00009_Orthophosphate + C00055_CMP  (cytoplasmic)
   Genes: XP_085452239.1 or XP_085453721.1
   KEGG R00514

49. ATP + CMP => ADP + CDP (R00512__cyto), EC 2.7.4.25
   C00002_ATP + C00055_CMP -> C00008_ADP + C00112_CDP  (cytoplasmic)
   Genes: XP_085452867.1
   KEGG R00512

50. 5-Methylcytosine + H2O => Thymine + Ammonia (R01411__cyto), EC 3.5.4.1
   C02376_5-Methylcytosine + C00001 -> C00014_Ammonia + C00178_Thymine  (cytoplasmic)
   Genes: XP_085451960.1
   KEGG R01411

51. dTDP + H2O => dTMP + Orthophosphate (R02092__cyto), EC 3.6.1.5
   C00363_dTDP + C00001 -> C00364_dTMP + C00009_Orthophosphate  (cytoplasmic)
   Genes: XP_085452239.1 or XP_085453721.1
   KEGG R02092

52. dTMP + H2O => Thymidine + Orthophosphate (R01569__cyto), EC 3.1.3.89, 3.1.3.35
   C00364_dTMP + C00001 -> C00009_Orthophosphate + C00214_Thymidine  (cytoplasmic)
   Genes: XP_085453174.1 or XP_085453944.1 or XP_085453945.1
   KEGG R01569

53. dCMP + H2O => Deoxycytidine + Orthophosphate (R01664__cyto), EC 3.1.3.89
   C00239_dCMP + C00001 -> C00009_Orthophosphate + C00881_Deoxycytidine  (cytoplasmic)
   Genes: XP_085453174.1 or XP_085453944.1 or XP_085453945.1
   KEGG R01664

54. dTTP + H2O => dTDP + Orthophosphate (R02095__cyto), EC 3.6.1.5, 3.6.1.39
   C00459_dTTP + C00001 -> C00009_Orthophosphate + C00363_dTDP  (cytoplasmic)
   Genes: XP_085452239.1 or XP_085453721.1
   KEGG R02095

55. ATP + dTDP => ADP + dTTP (R02093__cyto), EC 2.7.4.6
   C00002_ATP + C00363_dTDP -> C00459_dTTP + C00008_ADP  (cytoplasmic)
   Genes: XP_085453629.1
   KEGG R02093

56. Cytidine + H2O => Uridine + Ammonia (R01878__cyto), EC 3.5.4.5
   C00475_Cytidine + C00001 -> C00299_Uridine + C00014_Ammonia  (cytoplasmic)
   Genes: XP_085455436.1
   KEGG R01878

57. ATP + UTP + L-Glutamine + H2O => ADP + Orthophosphate + CTP + L-Glutamate (R00573__cyto), EC 6.3.4.2
   C00075_UTP + C00002_ATP + C00064_L-Glutamine + C00001 -> C00008_ADP + C00009_Orthophosphate + C00025_L-Glutamate + C00063_CTP  (cytoplasmic)
   Genes: XP_085450958.1
   KEGG R00573

58. Carbamoyl phosphate + L-Aspartate => Orthophosphate + N-Carbamoyl-L-aspartate (R01397__cyto), EC 2.1.3.2
   C00049_L-Aspartate + C00169_Carbamoyl phosphate -> C00438_N-Carbamoyl-L-aspartate + C00009_Orthophosphate  (cytoplasmic)
   Genes: XP_085452227.1
   KEGG R01397

59. Orotidine 5'-phosphate => CO2 + UMP (R00965__cyto), EC 4.1.1.23
   C01103_Orotidine 5'-phosphate -> C00105_UMP + C00011  (cytoplasmic)
   Genes: XP_085451510.1
   KEGG R00965

60. Ubiquinone-9 (mito) + (S)-Dihydroorotate (cyto) => Orotate (cyto) + Ubiquinol-9 (mito) (R01868__cyto), EC 1.3.1.14
   C00337_(S)-Dihydroorotate [cytoplasmic] + C01967_Ubiquinone-9 [mitochondria] -> C00295_Orotate [cytoplasmic] + M8428_Ubiquinol-9 [mitochondria]
   Genes: XP_085454448.1
   KEGG R01868

61. Uracil + D-Ribose 5-phosphate => Pseudouridine 5'-phosphate + H2O (R01055__mito), EC 4.2.1.70
   C00117_D-Ribose 5-phosphate + C00106_Uracil -> C00001 + C01168_Pseudouridine 5'-phosphate  (mitochondria)
   Genes: XP_085451730.1
   KEGG R01055

62. ATP + CMP => ADP + CDP (R00512__mito), EC 2.7.4.14
   C00002_ATP + C00055_CMP -> C00008_ADP + C00112_CDP  (mitochondria)
   Genes: XP_085452867.1
   KEGG R00512